Pathway: Bacterial secretion system - Microbacterium sp. Nx66
KEGG pathway minx03070
Organism: Microbacterium sp. Nx66 (Prokaryotes > Bacteria > Actinomycetota > Microbacterium)
Projected from a reference pathway through KEGG orthologs, so not all of it need apply to this organism.
Only part of this genome's gene assignments is listed here.
Class: Environmental Information Processing > Membrane transport

Genes
  secE (MICNX66_2665): preprotein translocase subunit SecE [K03073]
  secF (MICNX66_1770): preprotein translocase subunit SecF [K03074]
  secY (MICNX66_2729): preprotein translocase subunit SecY [K03076]
  ffh (MICNX66_1568): signal recognition particle subunit SRP54 [K03106; EC 3.6.5.4]
  ftsY (MICNX66_1561): fused signal recognition particle receptor [K03110]
  tatA (MICNX66_1679): sec-independent protein translocase protein TatA [K03116]
  tatC (MICNX66_1680): sec-independent protein translocase protein TatC [K03118]
